AGORA2 Escherichia coli P0298942 15: genome-scale metabolic model of Escherichia coli P0298942 15 (version 2.01)
AGORA2 reconstructs the metabolism of human-associated microbes: drafts from KBase/ModelSEED refined with the DEMETER pipeline (Heinken et al. 2023, PMID 36658342).

The model has 3196 reactions, 2612 metabolites and 936 genes. Metabolites by compartment: cytosol 1502, extracellular space 555, periplasm 555.

Subsystems (reactions, genes):
- Transport, periplasmatic: 1147, 0
- Exchange/demand reaction: 577, 105
- Glycerophospholipid metabolism: 190, 28
- Drug metabolism: 184, 3
- Fatty acid synthesis: 127, 10
- Nucleotide interconversion: 77, 47
- Reactions with no subsystem: 38, 12
- Cell wall biosynthesis: 37, 28
- Arginine and proline metabolism: 35, 31
- Glycolysis/gluconeogenesis: 32, 40
- Lipopolysaccharide biosynthesis: 30, 23
- Valine, leucine, and isoleucine metabolism: 29, 29
- Ubiquinone and other terpenoid-quinone biosynthesis: 28, 17
- Phenylalanine metabolism: 27, 30
- Pentose phosphate pathway: 26, 21
- Citric acid cycle: 25, 37
- Pyruvate metabolism: 24, 35
- Folate metabolism: 24, 22
- Pyrimidine synthesis: 23, 17
- Glycine, serine, alanine, and threonine metabolism: 22, 28
- Methionine and cysteine metabolism: 20, 22
- Vitamin B12 metabolism: 20, 11
- Starch and sucrose metabolism: 20, 15
- Peptide metabolism: 18, 8
- NAD metabolism: 18, 16
- Fructose and mannose metabolism: 18, 16
- Biotin metabolism: 17, 9
- Tyrosine metabolism: 16, 16
- Pentose and glucuronate interconversions: 16, 16
- Terpenoid backbone biosynthesis: 16, 9
- Glyoxylate and dicarboxylate metabolism: 16, 27
- Lysine metabolism: 15, 12
- Purine catabolism: 15, 16
- Vitamin B6 metabolism: 14, 16
- Thiamine metabolism: 14, 14
- Vitamin B2 metabolism: 14, 13
- Aminosugar metabolism: 13, 15
- Purine synthesis: 13, 12
- CoA synthesis: 12, 10
- Histidine metabolism: 12, 9
- Pyrimidine catabolism: 12, 7
- Propanoate metabolism: 11, 13
- Tryptophan metabolism: 11, 13
- Galactose metabolism: 11, 11
- Glutamate metabolism: 10, 18
- Fatty acid oxidation: 10, 8
- Butanoate metabolism: 9, 10
- Alanine and aspartate metabolism: 9, 12
- Heme synthesis: 9, 8
- Glutathione metabolism: 8, 13
- Urea cycle: 7, 10
- Sulfur metabolism: 7, 9
- Ascorbate and aldarate metabolism: 6, 4
- Nitrogen metabolism: 6, 3
- Unassigned: 5, 3
- Nucleotide salvage pathway: 4, 4
- Others: 4, 4
- Cholesterol metabolism: 4, 3
- Bile acid metabolism: 3, 0
- Tetrahydrobiopterin metabolism: 3, 2
- Plant polysaccharide degradation: 3, 1
- Inositol phosphate metabolism: 3, 1
- ROS detoxification: 3, 6
- Aminobenzoate degradation: 2, 2
- Beta-alanine metabolism: 2, 2
- Biosynthesis of siderophore group nonribosomal peptides: 2, 2
- Nucleotide sugar metabolism: 2, 5
- tRNA Charging: 2, 2
- Carbon fixation pathways in prokaryotes: 1, 2
- Benzoate degradation: 1, 0
- Transport, extracellular: 1, 0
- Heparan sulfate degradation: 1, 1
- Miscellaneous: 1, 2
- Squalene and cholesterol synthesis: 1, 1
- Oxidative phosphorylation: 1, 1
- Selenoamino acid metabolism: 1, 1
- Naphthalene degradation: 1, 3